Cofactor and Prosthetic Group Biosynthesis in an organism or community that the file does not name
Subsystem of Methylacidiphylum fumariolicum Pic - GEMv1.0.2 (asaldivar93/teaching_m_models), a genome-scale metabolic model of an organism or community that the file does not name. It holds 93 reactions and 65 genes.
The model file names no subsystems; reactions are grouped by the subsystem or pathway that their identifiers have in BiGG, VMH, KEGG or MetaCyc, so a group may be only a fragment of its pathway.

reaction | equation | compartment | EC | gene rule | PMID
E4PD: Erythrose 4-phosphate dehydrogenase | D-erythrose 4-phosphate + NAD+ + H2O <-> 4-phospho-D-erythronate + NADH + 2 H+ | cytosol | 1.2.1.72 | gap | -
PERD: Erythronate 4-phosphate (4per) dehydrogenase | 4-phospho-D-erythronate + NAD+ <-> NADH + H+ + (3R)-3-hydroxy-2-oxo-4 phosphooxybutanoate | cytosol | 1.1.1.290 | - | -
OHPBAT: O-Phospho-4-hydroxy-L-threonine:2-oxoglutarate aminotransferase | 2-oxoglutarate + 4-phosphooxy-L-threonine <-> L-glutamate + (3R)-3-hydroxy-2-oxo-4 phosphooxybutanoate | cytosol | 2.6.1.52 | - | -
ADCS: 4-amino-4-deoxychorismate synthase | chorismate + L-glutamine <-> L-glutamate + 4-amino-4-deoxychorismate | cytosol | 2.6.1.85 | KZZ20_RS06205 | -
ADCL: 4-aminobenzoate synthase | 4-amino-4-deoxychorismate -> 4-aminobenzoate + H+ + pyruvate | cytosol | 4.1.3.38 | - | -
DHPS2: Dihydropteroate synthase | (7,8-dihydropterin-6-yl)methyl diphosphate + 4-aminobenzoate <-> diphosphate + 7,8-dihydropteroate | cytosol | 2.5.1.15 | KZZ20_RS00135 or folP | -
DHFS: Dihydrofolate synthase | ATP + L-glutamate + 7,8-dihydropteroate <-> ADP + a 7,8-dihydrofolate + H+ + phosphate | cytosol | 6.3.2.12 | KZZ20_RS01595 | -
DHFR: Dihydrofolate reductase | a 7,8-dihydrofolate + NADPH + H+ <-> NADP+ + a tetrahydrofolate | cytosol | 1.5.1.3 | - | -
MOHMT: 3-methyl-2-oxobutanoate hydroxymethyltransferase | 5,10-methylenetetrahydrofolate mono-L-glutamate + H2O + 3-methyl-2-oxobutanoate <-> a tetrahydrofolate + 2-dehydropantoate | cytosol | 2.1.2.11 | panB | -
DPR: 2-dehydropantoate 2-reductase | NADPH + H+ + 2-dehydropantoate -> (R)-pantoate + NADP+ | cytosol | 1.1.1.169 | KZZ20_RS00975 | -
PANTS: Pantothenate synthase | ATP + beta-alanine + (R)-pantoate -> AMP + (R)-pantothenate + diphosphate + H+ | cytosol | 6.3.2.1 | panC | -
PNTK: Pantothenate kinase | ATP + (R)-pantothenate -> ADP + H+ + (R)-4'-phosphopantothenate | cytosol | 2.7.1.33 | KZZ20_RS07445 | -
PPNCL2: Phosphopantothenate-cysteine ligase | CTP + L-cysteine + (R)-4'-phosphopantothenate -> CMP + diphosphate + H+ + (R)-4'-phosphopantothenoyl-L-cysteine | cytosol | 6.3.2.5 | KZZ20_RS02010 or KZZ20_RS04210 | -
DXPS: 1-deoxy-D-xylulose 5-phosphate synthase | D-glyceraldehyde 3-phosphate + H+ + pyruvate <-> CO2 + 1-deoxy-D-xylulose 5-phosphate | cytosol | 2.2.1.7 | dxs | -
DXPRIi: 1-deoxy-D-xylulose reductoisomerase | 1-deoxy-D-xylulose 5-phosphate + NADPH + H+ <-> NADP+ + 2-C-methyl-D-erythritol 4-phosphate | cytosol | 1.1.1.267 | KZZ20_RS04000 | -
MEPCT: 2-C-methyl-D-erythritol 4-phosphate cytidylyltransferase | CTP + H+ + 2-C-methyl-D-erythritol 4-phosphate <-> diphosphate + 4-(cytidine 5'-diphospho)-2-C-methyl-D-erythritol | cytosol | 2.7.7.60 | ispD | -
CDPMEK: 4-(cytidine 5'-diphospho)-2-C-methyl-D-erythritol kinase | ATP + 4-(cytidine 5'-diphospho)-2-C-methyl-D-erythritol <-> ADP + H+ + 2-phospho-4-(cytidine 5'-diphospho)-2-C-methyl-D-erythritol | cytosol | 2.7.1.148 | ispE | -
MECDPS: 2-C-methyl-D-erythritol 2,4-cyclodiphosphate synthase | 2-phospho-4-(cytidine 5'-diphospho)-2-C-methyl-D-erythritol <-> CMP + 2-C-methyl-D-erythritol-2,4-cyclodiphosphate | cytosol | 4.6.1.12 | ispF | -
GLUTRS: Glutamyl-tRNA synthetase | ATP + a tRNAglu + L-glutamate <-> AMP + an L-glutamyl-[tRNAGlu] + diphosphate | cytosol | 6.1.1.17 | (KZZ20_RS00665 and KZZ20_RS09135) or (KZZ20_RS00665 and KZZ20_RS08985) | -
GLUTRR: Glutamyl-tRNA reductase | an L-glutamyl-[tRNAGlu] + NADPH + H+ <-> a tRNAglu + (S)-4-amino-5-oxopentanoate + NADP+ | cytosol | 1.2.1.70 | (hemA and KZZ20_RS09135) or (hemA and KZZ20_RS08985) | -
G1SAT: Glutamate-1-semialdehyde aminotransferase | (S)-4-amino-5-oxopentanoate <-> 5-aminolevulinate | cytosol | 5.4.3.8 | hemL | -
PPBNGS: Porphobilinogen synthase | 2 5-aminolevulinate <-> porphobilinogen + H+ + 2 H2O | cytosol | 4.2.1.24 | hemB | -
HMBS: Hydroxymethylbilane synthase | 4 porphobilinogen + H2O -> 4 ammonium + preuroporphyrinogen | cytosol | 2.5.1.61 | hemC | -
UPP3S: Uroporphyrinogen-III synthase | preuroporphyrinogen <-> uroporphyrinogen-III + H2O | cytosol | 4.2.1.75 | cobA | -
UPP3MT: Uroporphyrinogen methyltransferase | 2 S-adenosyl-L-methionine + uroporphyrinogen-III -> 2 S-adenosyl-L-homocysteine + precorrin-2 + H+ | cytosol | 2.1.1.107 | cobA | -
AMMQLT8: S-adenosylmethione:2-demthylmenaquinole methyltransferase (menaquinone 8) | demethylmenaquinol-8 [cytosol] + S-adenosyl-L-methionine [cytosol] <-> S-adenosyl-L-homocysteine [cytosol] + H+ [cytosol] + menaquinol-8 [periplasm] | several | 2.1.1.163 | ubiE | -
SHCHD2: Sirohydrochlorin dehydrogenase (NAD) | precorrin-2 + NAD+ <-> NADH + 2 H+ + sirohydrochlorin | cytosol | 1.3.1.76 | - | -
SHCHF: Sirohydrochlorin ferrochelatase | Fe2+ + sirohydrochlorin <-> 2 H+ + siroheme | cytosol | 4.99.1.4 | KZZ20_RS01165 | -
UPPDC1: Uroporphyrinogen decarboxylase (uroporphyrinogen III) | 4 H+ + uroporphyrinogen-III -> 4 CO2 + Coproporphyrinogen III | cytosol | 4.1.1.37 | - | -
CPPPGO2: Oxygen Independent coproporphyrinogen-III oxidase | 2 S-adenosyl-L-methionine + Coproporphyrinogen III -> 2 CO2 + 2 5'-deoxyadenosine + 2 L-methionine + Protoporphyrinogen IX | cytosol | 1.3.98.3 | KZZ20_RS01255 | -
TYRL: Tyrosine lyase | NADPH + S-adenosyl-L-methionine + L-tyrosine <-> 5'-deoxyadenosine + 4-methylphenol + 2-iminoacetate + L-methionine + NADP+ + H+ | cytosol | 4.1.99.19 | thiH | -
NNAM: Nicotinamidase | nicotinamide + H2O -> ammonium + nicotinate | cytosol | 3.5.1.19 | KZZ20_RS08890 | -
GTPCII2: GTP cyclohydrolase II (25drapp) | GTP + 3 H2O -> 2,5-diamino-6-(5-phospho-D-ribosylamino)pyrimidin-4(3H)-one + formate + diphosphate + 2 H+ | cytosol | 3.5.4.25 | KZZ20_RS05530 | -
DHPPDA2: Diaminohydroxyphosphoribosylaminopryrimidine deaminase (25drapp) | 2,5-diamino-6-(5-phospho-D-ribosylamino)pyrimidin-4(3H)-one + H+ + H2O -> ammonium + 5-amino-6-(5-phospho-D-ribosylamino)uracil | cytosol | 3.5.4.26 | ribD | -
APRAUR: 5-amino-6-(5-phosphoribosylamino)uracil reductase | 5-amino-6-(5-phospho-D-ribosylamino)uracil + NADPH + H+ -> 5-amino-6-(5-phospho-D-ribitylamino)uracil + NADP+ | cytosol | 1.1.1.193 | ribD | -
PMDPHT: Pyrimidine phosphatase | 5-amino-6-(5-phospho-D-ribitylamino)uracil + H2O <-> 5-amino-6-(D-ribitylamino)uracil + phosphate | cytosol | 3.1.3.104 | - | -
RBFSb: Riboflavin synthase | 2 6,7-dimethyl-8-(1-D-ribityl)lumazine + H+ <-> 5-amino-6-(D-ribitylamino)uracil + riboflavin | cytosol | 2.5.1.9 | KZZ20_RS10620 | -
RBFSa: Riboflavin synthase | 5-amino-6-(D-ribitylamino)uracil + 1-deoxy-L-glycero-tetrulose 4-phosphate <-> 6,7-dimethyl-8-(1-D-ribityl)lumazine + H+ + phosphate + 2 H2O | cytosol | 2.5.1.78 | ribH | -
RBFK: Riboflavin kinase | ATP + riboflavin -> ADP + FMN + H+ | cytosol | 2.7.1.26 | KZZ20_RS04590 | -
FMNAT: FMN adenylyltransferase | ATP + FMN + H+ <-> Flavin adenine dinucleotide oxidized + diphosphate | cytosol | 2.7.7.2 | KZZ20_RS04590 | -
PDX5POi: Pyridoxine 5'-phosphate oxidase | dioxygen + pyridoxine 5'-phosphate -> hydrogen peroxide + pyridoxal 5'-phosphate | cytosol | 1.4.3.5 | pdxH | -
PYAM5PO: Pyridoxamine 5'-phosphate oxidase | dioxygen + pyridoxamine 5'-phosphate + H2O -> ammonium + hydrogen peroxide + pyridoxal 5'-phosphate | cytosol | 1.4.3.5 | pdxH | -
NADS1: NAD synthase (nh3) | ammonium + ATP + nicotinate adenine dinucleotide -> AMP + NAD+ + diphosphate + H+ | cytosol | 6.3.1.5 | KZZ20_RS01890 | -
DMPPS: 1-hydroxy-2-methyl-2-(E)-butenyl 4-diphosphate reductase (dmpp) | (E)-4-hydroxy-3-methylbut-2-en-1-yl diphosphate + 2 H+ + 2 a reduced ferredoxin [iron-sulfur] cluster -> isopentenyl diphosphate + 2 an oxidized ferredoxin [iron-sulfur] cluster + H2O | cytosol | 1.17.7.4 | KZZ20_RS04480 | -
IPDDI: Isopentenyl-diphosphate D-isomerase | isopentenyl diphosphate <-> prenyl diphosphate | cytosol | 5.3.3.2 | - | -
DMATT: Dimethylallyltranstransferase | prenyl diphosphate + isopentenyl diphosphate <-> geranyl diphosphate + diphosphate | cytosol | 2.5.1.1 | KZZ20_RS04480 | -
GRTT: Geranyltranstransferase | isopentenyl diphosphate + geranyl diphosphate <-> (2E,6E)-farnesyl diphosphate + diphosphate | cytosol | 2.5.1.10 | KZZ20_RS02530 or KZZ20_RS07675 | -
HEMEOS: Heme O synthase | (2E,6E)-farnesyl diphosphate + protoheme + H2O <-> ferroheme o + diphosphate | cytosol | 2.5.1.141 | cyoE | -
UDCPDPS: Undecaprenyl diphosphate synthase | 8 isopentenyl diphosphate + (2E,6E)-farnesyl diphosphate <-> 8 diphosphate + di-trans,octa-cis-undecaprenyl diphosphate | cytosol | 2.5.1.31 | KZZ20_RS05280 | -
TDP: Thiamin pyrophosphatase | 5 isopentenyl diphosphate + (2E,6E)-farnesyl diphosphate <-> all-trans-octaprenyl diphosphate + 5 diphosphate | cytosol | 2.5.1.90 | - | -
DHNAOT4: 1,4-dihydroxy-2-naphthoate octaprenyltransferase | 1,4-dihydroxy-6-naphthoate + all-trans-octaprenyl diphosphate + H+ <-> CO2 + demethylmenaquinol-8 + diphosphate | cytosol | 2.5.1.- | KZZ20_RS05985 | -
HBZOPT: Hydroxybenzoate octaprenyltransferase | all-trans-octaprenyl diphosphate + 4-hydroxybenzoate <-> diphosphate + 4-hydroxy-3-octaprenylbenzoate | cytosol | 2.5.1.39 | ubiA | -
OPHBDC: Octaprenyl-hydroxybenzoate decarboxylase | 4-hydroxy-3-octaprenylbenzoate + H+ -> 2-Octaprenylphenol + CO2 | cytosol | 4.1.1.98 | KZZ20_RS05985 | -
OPHHXy: 2-Octaprenylphenol hydroxylase (NADPH) | 2-Octaprenylphenol + H+ + NADPH + dioxygen -> 2-Octaprenyl-6-hydroxyphenol + H2O + NADP+ | cytosol | 1.14.13.240 | - | -
OHPHM: 2-octaprenyl-6-hydroxyphenol methylase | 2-Octaprenyl-6-hydroxyphenol + S-adenosyl-L-methionine -> 2-Octaprenyl-6-methoxyphenol + S-adenosyl-L-homocysteine + H+ | cytosol | 2.1.1.222 | - | -
OMPHHXy: 2-octaprenyl-6-methoxyphenol hydroxylase (NADPH) | 2-Octaprenyl-6-methoxyphenol + H+ + NADPH + dioxygen -> 2-Octaprenyl-6-methoxy-1,4-benzoquinol + H2O + NADP+ | cytosol | - | - | -
OMBZLM: 2-Octaprenyl-6-methoxy-benzoquinol methylase | 2-Octaprenyl-6-methoxy-1,4-benzoquinol + S-adenosyl-L-methionine -> 2-Octaprenyl-3-methyl-6-methoxy- 1,4-benzoquinol + S-adenosyl-L-homocysteine + H+ | cytosol | 2.1.1.201 | ubiE | -
OMMBLHXy: 2-Octaprenyl-3-methyl-6-methoxy-1,4-benzoquinol hydroxylase (NADPHl) | 2-Octaprenyl-3-methyl-6-methoxy- 1,4-benzoquinol + H+ + NADPH + dioxygen -> 2-Octaprenyl-3-methyl-5-hydroxy-6-methoxy-1,4-benzoquinol + H2O + NADP+ | cytosol | 1.14.99.60 | - | -
DMQMT: 3-Dimethylubiquinonol 3-methyltransferase | 2-Octaprenyl-3-methyl-5-hydroxy-6-methoxy-1,4-benzoquinol [cytosol] + S-adenosyl-L-methionine [cytosol] -> S-adenosyl-L-homocysteine [cytosol] + H+ [cytosol] + ubiquinol(8) [periplasm] | several | 2.1.1.64 | - | -
DB4PS: 3,4-Dihydroxy-2-butanone-4-phosphate synthase | D-ribulose 5-phosphate -> 1-deoxy-L-glycero-tetrulose 4-phosphate + formate + H+ | cytosol | 4.1.99.12 | KZZ20_RS05530 | -
DNTPPA: Dihydroneopterin triphosphate pyrophosphatase | 7,8-dihydroneopterin 3'-triphosphate + H2O <-> 7,8-dihydroneopterin 3'-phosphate + diphosphate + H+ | cytosol | 3.6.1.67 | - | -
DNMPPA: Dihydroneopterin monophosphate dephosphorylase | 7,8-dihydroneopterin 3'-phosphate + H2O <-> D-erythro-7,8-dihydroneopterin + phosphate | cytosol | 3.6.1.- | - | -
NADK: NAD kinase | ATP + NAD+ -> ADP + NADP+ + H+ | cytosol | 2.7.1.23 | KZZ20_RS04285 | -
MPTAT: Molybdopterin adenylyltransferase | ATP + molybdopterin + H+ <-> molybdopterin adenine dinucleotide + diphosphate | cytosol | 2.7.7.75 | mog | -
AMPMS2: 4-amino-2-methyl-5-phosphomethylpyrimidine synthetase | S-adenosyl-L-methionine + 5-amino-1-(5-phospho-beta-D-ribosyl)imidazole -> 4-amino-2-methyl-5-(phosphooxymethyl)pyrimidine + carbon monoxide + 5'-deoxyadenosine + formate + L-methionine + 3 H+ | cytosol | 4.1.99.17 | thiC | -
PMPK: Phosphomethylpyrimidine kinase | 4-amino-2-methyl-5-(phosphooxymethyl)pyrimidine + ATP <-> ADP + 4-amino-2-methyl-5-(diphosphooxymethyl)pyrimidine | cytosol | 2.7.4.7 | KZZ20_RS02330 or thiD | -
TMPPP: Thiamine-phosphate diphosphorylase | 4-amino-2-methyl-5-(diphosphooxymethyl)pyrimidine + H+ + 4-methyl-5-(2-phosphooxyethyl)thiazole <-> diphosphate + thiamine phosphate | cytosol | 2.5.1.3 | KZZ20_RS06065 or KZZ20_RS08655 or thiE | -
TMPK: Thiamine-phosphate kinase | ATP + thiamine phosphate <-> ADP + thiamine diphosphate | cytosol | 2.7.4.16 | thiL | -
HMPK1: Hydroxymethylpyrimidine kinase (ATP) | ATP + 4-amino-2-methyl-5-pyrimidinemethanol -> ADP + 4-amino-2-methyl-5-(phosphooxymethyl)pyrimidine + H+ | cytosol | 2.7.1.49 | KZZ20_RS02330 or thiD | -
PTPATi: Pantetheine-phosphate adenylyltransferase | ATP + 4'-phosphopantetheine + H+ -> 3'-dephospho-CoA + diphosphate | cytosol | 2.7.7.3 | coaD | -
DPCOAK: Dephospho-CoA kinase | ATP + 3'-dephospho-CoA -> ADP + coenzyme A + H+ | cytosol | 2.7.1.24 | coaE | -
CDGS: 7-deaza-7-carboxyguanine synthase | 6-carboxy-5,6,7,8-tetrahydropterin + H+ <-> ammonium + 7-carboxy-7-deazaguanine | cytosol | 4.3.99.3 | KZZ20_RS08740 | -
ASPO6: L-aspartate oxidase | L-aspartate + dioxygen -> hydrogen peroxide + 2-iminosuccinate + H+ | cytosol | 1.4.3.16 | nadB | -
QULNS: Quinolinate synthase | glycerone phosphate + 2-iminosuccinate -> phosphate + quinolinate + 2 H2O | cytosol | 2.5.1.72 | nadA | -
NNDPR: Nicotinate-nucleotide diphosphorylase (carboxylating) | 2 H+ + 5-phospho-alpha-D-ribose 1-diphosphate + quinolinate <-> CO2 + beta-nicotinate D-ribonucleotide + diphosphate | cytosol | 2.4.2.19 | nadC | -
ASPO5: L-aspartate oxidase | fumarate + L-aspartate -> 2-iminosuccinate + H+ + succinate | cytosol | 1.5.99.- | nadB | -
CHRPL: Chorismate pyruvate lyase | chorismate -> pyruvate + 4-hydroxybenzoate | cytosol | 4.1.3.40 | - | -
OGMEACPD: 3-Oxo-glutaryl-[ACP] methyl ester dehydratase | a (3R)-3-hydroxyglutaryl-[acp] methyl ester -> a (2E)-enoylglutaryl-[acp] methyl ester + H2O | cytosol | 4.2.1.59 | - | -
EGMEACPR: Enoylglutaryl-[ACP] methyl ester reductase | a (2E)-enoylglutaryl-[acp] methyl ester + NADH + H+ -> a glutaryl-[acp] methyl ester + NAD+ | cytosol | 1.3.1.9 | KZZ20_RS07920 | -
OPMEACPS: 3-Oxo-pimeloyl-[ACP] methyl ester synthase | a glutaryl-[acp] methyl ester + a malonyl-[acp] + H+ -> a soluble [acyl-carrier protein] + CO2 + a 3-oxopimeloyl-[acp] methyl ester | cytosol | 2.3.1.179, 2.3.1.41 | fabF | -
OPMEACPD: 3-Oxo-pimeloyl-[ACP] methyl ester dehydratase | a (3R)-3-hydroxypimeloyl-[acp] methyl ester -> a (2E)-enoylpimeloyl-[acp] methyl ester + H2O | cytosol | 4.2.1.59 | - | -
EPMEACPR: Enoylpimeloyl-[ACP] methyl ester reductase | a (2E)-enoylpimeloyl-[acp] methyl ester + NADH + H+ -> NAD+ + a pimeloyl-[acp] methyl ester | cytosol | 1.3.1.9 | KZZ20_RS07920 | -
PMEACPE: Pimeloyl-[ACP] methyl ester esterase | a pimeloyl-[acp] methyl ester + H2O -> methanol + H+ + a pimeloyl-[acp] | cytosol | 3.1.1.85 | - | -
AOXSr2: 8-amino-7-oxononanoate synthase | L-alanine + H+ + a pimeloyl-[acp] -> a soluble [acyl-carrier protein] + CO2 + (8S)-8-amino-7-oxononanoate | cytosol | 2.3.1.47 | bioF | -
AOXSr: 8-amino-7-oxononanoate synthase | pimeloyl-CoA + L-alanine + H+ <-> CO2 + coenzyme A + (8S)-8-amino-7-oxononanoate | cytosol | 2.3.1.47 | bioF | -
AMAOTr: Adenosylmethionine-8-amino-7-oxononanoate transaminase | S-adenosyl-L-methionine + (8S)-8-amino-7-oxononanoate <-> (7R,8S)-diaminononanoate + S-adenosyl-4-methylsulfanyl-2-oxobutanoate | cytosol | 2.6.1.62 | bioA or KZZ20_RS07140 | -
DBTS: Dethiobiotin synthase | ATP + CO2 + (7R,8S)-diaminononanoate -> ADP + dethiobiotin + 3 H+ + phosphate | cytosol | 6.3.3.3 | bioD | -
BTS5: Biotin synthase | dethiobiotin + 2 a reduced ferredoxin [iron-sulfur] cluster + 2 S-adenosyl-L-methionine + [2Fe-2S] iron-sulfur cluster -> biotin + 2 5'-deoxyadenosine + 2 L-methionine + 2 an oxidized ferredoxin [iron-sulfur] cluster + [2Fe-1S] desulfurated iron-sulfur cluster | cytosol | 2.8.1.6 | bioB | -
S2FE2SR: SUF [2Fe-2S] regeneration | [2Fe-1S] desulfurated iron-sulfur cluster + ATP + H2O + SufBCD scaffold complex + SufSE with bound sulfur -> ADP + 5 H+ + phosphate + SufBCD with bound [2Fe-2S] cluster + SufSE sulfur acceptor complex | cytosol | - | - | -
S2FE2ST: SUF [2Fe-2S] Transfer | 4 H+ + SufBCD with bound [2Fe-2S] cluster -> [2Fe-2S] iron-sulfur cluster + SufBCD scaffold complex | cytosol | - | - | -
SCYSDS: SUF Cysteine desulfuration | L-cysteine + SufSE sulfur acceptor complex -> L-alanine + SufSE with bound sulfur | cytosol | - | - | -
FCLT: Ferrochelatase | Fe2+ + Protoporphyrin -> 2 H+ + protoheme | cytosol | 4.98.1.1 | - | -
ASP1DC: Aspartate 1-decarboxylase | L-aspartate + H+ -> beta-alanine + CO2 | cytosol | 4.1.1.11 | - | -